Lactobacillus plantarum strain ATCC 8014 (Tjmoutinho/Lactobacillus): Histidine metabolism
Organism: Lactiplantibacillus plantarum
14 reactions and 14 genes.
The model file names no subsystems; reactions are grouped by the subsystem or pathway that their identifiers have in BiGG, VMH, KEGG or MetaCyc, so a group may be only a fragment of its pathway.

- 2-Oxoglutarate + L-histidinol-phosphate ⇌ L-Glutamate + imidazole acetol-phosphate in the cytosol. 5-Amino-2-oxopentanoate:2-oxoglutarate aminotransferase (EC 2.6.1.9), encoded by 1590_._602_._peg_._1396.
- L-Glutamate + Formamide → H2O + N-Formimino-L-glutamate in the cytosol. N-Formimino-L-glutamate formiminohydrolase (EC 3.5.3.8), encoded by 1590_._602_._peg_._2271.
- L-Glutamate + 5-Formiminotetrahydrofolate ⇌ Tetrahydrofolate + N-Formimino-L-glutamate in the cytosol. 5-Formiminotetrahydrofolate:L-glutamate N-formiminotransferase (EC 2.1.2.5), encoded by 1590_._602_._peg_._828.
- ATP + PRPP → PPi + H+ + Phosphoribosyl-ATP in the cytosol. 1-(5-phospho-D-ribosyl)-ATP:diphosphate phospho-alpha-D-ribosyl-transferase (EC 2.4.2.17), encoded by 1590_._602_._peg_._1387.
- H2O + Phosphoribosyl-ATP → PPi + 2 H+ + Phosphoribosyl-AMP in the cytosol. Phosphoribosyl-ATP pyrophosphohydrolase (EC 3.6.1.31), encoded by 1590_._602_._peg_._1394 and 1590_._602_._peg_._1395.
- H2O + Phosphoribosyl-AMP ⇌ phosphoribosylformiminoaicar-phosphate in the cytosol. 1-(5-phospho-D-ribosyl)-AMP 1,6-hydrolase (EC 3.5.4.19), encoded by 1590_._602_._peg_._1394 and 1590_._602_._peg_._1395.
- H+ + phosphoribosylformiminoaicar-phosphate ⇌ phosphoribulosylformimino-AICAR-phosphate in the cytosol. N-(5'-Phospho-D-ribosylformimino)-5-amino-1- (5''-phospho-D-ribosyl)-4-imidazolecarboxamide ketol-isomerase (EC 5.3.1.16), encoded by 1590_._602_._peg_._1392.
- L-Glutamine + phosphoribulosylformimino-AICAR-phosphate → L-Glutamate + 2 H+ + D-erythro-imidazol-glycerol-phosphate + AICAR in the cytosol. Imidazole-glycerol-3-phosphate synthase (EC 2.4.2.-, 4.1.3.-, 4.3.2.10), encoded by 1590_._602_._peg_._1393.
- D-erythro-imidazol-glycerol-phosphate → H2O + imidazole acetol-phosphate in the cytosol. D-erythro-1-(Imidazol-4-yl)glycerol 3-phosphate hydro-lyase (EC 4.2.1.19), encoded by 1590_._602_._peg_._1390 or 1590_._602_._peg_._2131.
- H2O + L-histidinol-phosphate → Phosphate + L-Histidinol in the cytosol. L-Histidinol-phosphate phosphohydrolase (EC 3.1.3.15), encoded by 1590_._602_._peg_._1386.
- NAD + L-Histidinol ⇌ NADH + H+ + L-Histidinal in the cytosol. L-Histidinol:NAD+ oxidoreductase (EC 1.1.1.23), encoded by 1590_._602_._peg_._1389 or 1590_._602_._peg_._1389.
- H2O + NAD + L-Histidinal → NADH + 2 H+ + L-Histidine in the cytosol. L-Histidinal:NAD+ oxidoreductase (EC 1.1.1.23), encoded by 1590_._602_._peg_._1389 or 1590_._602_._peg_._1389.
- H2O + Anserine ⇌ beta-Alanine + 1-Methylhistidine in the cytosol. beta-Alanyl-N(pai)-methyl-L-histidine hydrolase (EC 3.4.13.20, 3.4.13.5), encoded by 1590_._602_._peg_._1574.
- H2O + N-Formyl-L-aspartate ⇌ L-Aspartate + Formate in the cytosol. N-Formyl-L-aspartate amidohydrolase (EC 3.5.1.15, 3.5.1.8), encoded by 1590_._602_._peg_._2357.